Fructose and mannose metabolism in Streptococcus pneumoniae SV35
Subsystem of AGORA2 Streptococcus pneumoniae SV35, a genome-scale metabolic model of Streptococcus pneumoniae SV35, version 2.01. It holds 8 reactions and 8 genes.

1. D-Fructose 1-Phosphate D-Glyceraldehyde-3-Phosphate-Lyase, EC 4.1.2.13
   D-Fructose 1-phosphate <-> Dihydroxyacetone phosphate + D-Glyceraldehyde  (cytosol)
   Genes: CGSSPSV35_RS07175
   Rhea 30854; KEGG R02568; MetaNetX MNXR99460

2. L-fuculose 1-phosphate aldolase, EC 4.1.2.17
   L-Fuculose 1-phosphate <-> Dihydroxyacetone phosphate + (S)-lactaldehyde  (cytosol)
   Genes: CGSSPSV35_RS13635
   MetaNetX MNXR82812

3. L-fucose isomerase, EC 5.3.1.25
   L-fucose <-> L-fuculose  (cytosol)
   Genes: CGSSPSV35_RS13605
   MetaNetX MNXR2192

4. L-fuculokinase, EC 2.7.1.51
   ATP + L-fuculose -> ADP + L-Fuculose 1-phosphate + proton  (cytosol)
   Genes: CGSSPSV35_RS13640
   MetaNetX MNXR2193

5. Hexokinase (D-Fructose:ATP), EC 2.7.1.1, 2.7.1.4
   ATP + D-Fructose -> ADP + D-Fructose 6-phosphate + proton  (cytosol)
   Genes: CGSSPSV35_RS12380
   KEGG R00867; MetaNetX MNXR100614

6. mannitol-1-phosphate 5-dehydrogenase, EC 1.1.1.17
   D-Mannitol 1-phosphate + Nicotinamide adenine dinucleotide <-> D-Fructose 6-phosphate + proton + Nicotinamide adenine dinucleotide - reduced  (cytosol)
   Genes: CGSSPSV35_RS06410
   MetaNetX MNXR83262

7. Mannose-6-Phosphate Isomerase, EC 5.3.1.8
   D-Mannose 6-phosphate <-> D-Fructose 6-phosphate  (cytosol)
   Genes: CGSSPSV35_RS07705
   KEGG R01819; MetaNetX MNXR101382

8. Alpha-galactosidase (EC 3.2.1.22)
   Water + mannotriose (beta-1,4) <-> D-Galactose + Melibiose  (cytosol)
   Genes: CGSSPSV35_RS04665
   MetaNetX MNXR79744

Genes: CGSSPSV35_RS07175, CGSSPSV35_RS13605, CGSSPSV35_RS13640, CGSSPSV35_RS13635, CGSSPSV35_RS12380, CGSSPSV35_RS06410, CGSSPSV35_RS07705, CGSSPSV35_RS04665